Ochrobactrum_SEED_model (davidarturolr/BCOM4102): Starch and sucrose metabolism
Organism: an organism or community that the file does not name
3 reactions and 3 genes.
The model file names no subsystems; reactions are grouped by the subsystem or pathway that their identifiers have in BiGG, VMH, KEGG or MetaCyc, so a group may be only a fragment of its pathway.

1. Maltose alpha-D-glucosylmutase, EC 5.4.99.16
   Maltose <=> TRHL  (cytosol_0)
   Genes: fig|6666666.757262.peg.1607

2. UDPglucuronate 4-epimerase, EC 5.1.3.6
   UDPglucuronate <=> UDPgalacturonate  (cytosol_0)
   Genes: fig|6666666.757262.peg.1233

3. GTP:alpha-D-glucose-1-phosphate guanylyltransferase, EC 2.7.7.34
   GTP + Glucose-1-phosphate <=> PPi + GDP-glucose  (cytosol_0)
   Genes: fig|6666666.757262.peg.342

Genes: fig|6666666.757262.peg.1607, fig|6666666.757262.peg.1233, fig|6666666.757262.peg.342